One subsystem of 1629719.0 (lanl/friendlyNets), a genome-scale metabolic model of Clostridiaceae bacterium BRH_c20a: 5 reactions and 6 genes.
The model file names no subsystems; reactions are grouped by the subsystem or pathway that their identifiers have in BiGG, VMH, KEGG or MetaCyc, so a group may be only a fragment of its pathway.

1. NAD-dependent threonine 4-phosphate dehydrogenase, EC 1.1.1.262
   4-(Phosphonooxy)-threonine + NAD <-> 2-Amino-3-oxo-4-phosphonooxybutyrate + NADH + H+  (cytosol)
   Genes: KJS23085.1 or KJS22916.1 or KJS20709.1 or KJS19927.1

2. ATP:pyridoxal 5'-phosphotransferase, EC 2.7.1.35
   Pyridoxal + ATP -> Pyridoxal phosphate + ADP + H+  (cytosol)
   Genes: KJS18780.1

3. O-Phospho-4-hydroxy-L-threonine phospho-lyase (adding water), EC 4.2.3.1
   H2O + 4-(Phosphonooxy)-threonine -> 4-Hydroxy-L-threonine + Phosphate  (cytosol)
   Genes: KJS23546.1

4. ATP:pyridoxine 5'-phosphotransferase, EC 2.7.1.-, 2.7.1.35
   Pyridoxol + ATP -> Pyridoxine phosphate + ADP + H+  (cytosol)
   Genes: KJS18780.1

5. ATP:pyridoxal 5'-phosphotransferase, EC 2.7.1.35
   PM + ATP -> Pyridoxamine phosphate + ADP + H+  (cytosol)
   Genes: KJS18780.1

Genes: KJS23085.1, KJS22916.1, KJS20709.1, KJS19927.1, KJS18780.1, KJS23546.1

Subsystem: Vitamin B6 metabolism